# Cardiolipin Biosynthesis CL(14:0/i-17:0/22:0/i-22:0) (SMP0203882)

Organism: Homo sapiens
Category: Metabolic

## Summary
Cardiolipin (CL) is an important component of the inner mitochondrial membrane where it constitutes about 20% of the total lipid composition. It is essential for the optimal function of numerous enzymes that are involved in mitochondrial energy metabolism (Wikipedia). Cardiolipin biosynthesis occurs mainly in the mitochondria, but there also exists an alternative synthesis route for CDP-diacylglycerol that takes place in the endoplasmic reticulum. This second route may supplement this pathway. All membrane-localized enzymes are coloured dark green in the image. First, dihydroxyacetone phosphate (or glycerone phosphate) from glycolysis is used by the cytosolic enzyme glycerol-3-phosphate dehydrogenase [NAD(+)] to synthesize sn-glycerol 3-phosphate. Second, the mitochondrial outer membrane enzyme glycerol-3-phosphate acyltransferase esterifies an acyl-group to the sn-1 position of sn-glycerol 3-phosphate to form 1-acyl-sn-glycerol 3-phosphate (lysophosphatidic acid or LPA). Third, the enzyme 1-acyl-sn-glycerol-3-phosphate acyltransferase converts LPA into phosphatidic acid (PA or 1,2-diacyl-sn-glycerol 3-phosphate) by esterifying an acyl-group to the sn-2 position of the glycerol backbone. PA is then transferred to the inner mitochondrial membrane to continue cardiolipin synthesis. Fourth, magnesium-dependent phosphatidate cytidylyltransferase catalyzes the conversion of PA into CDP-diacylglycerol. Fifth, CDP-diacylglycerol--glycerol-3-phosphate 3-phosphatidyltransferase synthesizes phosphatidylglycerophosphate (PGP). Sixth, phosphatidylglycerophosphatase and protein-tyrosine phosphatase dephosphorylates PGP to form phosphatidylglycerol (PG). Last, cardiolipin synthase catalyzes the synthesis of cardiolipin by transferring a phosphatidyl group from a second CDP-diacylglycerol to PG. It requires a divalent metal cation cofactor.

## References
PMID 16678169, PMID 21173190, PMID 22409430, PMID 18238778, PMID 16460752, PMID 24549054, PMID 7772607, PMID 14702039, PMID 17974005